D-galactose degradation I (Leloir pathway) in an organism or community that the file does not name
Subsystem of bin_216 (David-Lee86/min-com-choc), a genome-scale metabolic model of an organism or community that the file does not name. It holds 5 reactions and 12 genes.

reaction | equation | compartment | EC | gene rule | PMID
D-galactose 1-epimerase | β-D-galactopyranose => α-D-galactopyranose | cytosol | - | (bin_216_contig2_252777_253784_+) or (bin_216_contig10_289289_290173_-) | -
ATP:D-galactose 1-phosphotransferase | α-D-galactopyranose + ATP => H+ + α-D-galactose 1-phosphate + ADP | cytosol | - | (bin_216_contig2_250108_250401_+) or (bin_216_contig2_251003_251272_+) or (bin_216_contig2_250524_250970_+) | -
UDPglucose:alpha-D-galactose-1-phosphate uridylyltransferase | UDP-α-D-glucose + α-D-galactose 1-phosphate => UDP-α-D-galactose + α-D-glucopyranose 1-phosphate | cytosol | - | (bin_216_contig2_251291_252376_+) or (bin_216_contig2_252367_252780_+) | -
UDPglucose 4-epimerase | UDP-α-D-glucose <=> UDP-α-D-galactose | cytosol | - | (bin_216_contig2_253802_254797_+) or (bin_216_contig2_163050_164048_+) or (bin_216_contig10_257202_257738_+) or (bin_216_contig10_256744_257178_+) | -
alpha-D-Glucose 1-phosphate 1,6-phosphomutase | α-D-glucopyranose 1-phosphate <=> D-glucopyranose 6-phosphate | cytosol | - | bin_216_contig8_179823_181550_- | -